mbry_add_from_modelseed_1 (xinlia/BuildGEM): Pyrimidine metabolism
Organism: Methylocystis bryophila
36 reactions.
The model file names no subsystems; reactions are grouped by the subsystem or pathway that their identifiers have in BiGG, VMH, KEGG or MetaCyc, so a group may be only a fragment of its pathway.

1. hydrogen-carbonate:L-glutamine amido-ligase (ADP-forming, carbamate-phosphorylating), EC 6.3.5.5
   H2O + 2 ATP + L-Glutamine + H2CO3 → 2 ADP + Phosphate + L-Glutamate + 2 H+ + Carbamoylphosphate  (cytosol)

2. Carbamoyl-phosphate:L-aspartate carbamoyltransferase, EC 2.1.3.2
   L-Aspartate + Carbamoylphosphate → N-Carbamoyl-L-aspartate + Phosphate + H+  (cytosol)

3. (S)-Dihydroorotate amidohydrolase, EC 3.5.2.3
   S-Dihydroorotate + H2O ⇌ H+ + N-Carbamoyl-L-aspartate  (cytosol)

4. Orotidine-5'-phosphate:diphosphate phospho-alpha-D-ribosyl-transferase, EC 2.4.2.10
   Orotidylic acid + PPi + H+ ⇌ Orotate + PRPP  (cytosol)

5. (S)-dihydroorotate:quinone oxidoreductase, EC 1.3.5.2
   Chinone + S-Dihydroorotate ⇌ Quinol + Orotate  (cytosol)

6. ATP:UDP phosphotransferase, EC 2.7.4.6
   ATP + UDP ⇌ ADP + UTP  (cytosol)

7. UTP:ammonia ligase(ADP-forming), EC 6.3.4.2
   ATP + NH3 + UTP → CTP + ADP + Phosphate + 2 H+  (cytosol)

8. ATP:CDP phosphotransferase, EC 2.7.4.6
   CDP + ATP ⇌ ADP + CTP  (cytosol)

9. CTP diphosphohydrolase (diphosphate-forming), EC 3.6.1.-, 3.6.1.65, 3.6.1.8
   H2O + CTP → PPi + CMP + 2 H+  (cytosol)

10. Uridine triphosphate pyrophosphohydrolase, EC 3.6.1.19, 3.6.1.8
   H2O + UTP → PPi + 2 H+ + UMP  (cytosol)

11. ATP:UMP phosphotransferase, EC 2.7.4.14, 2.7.4.22, 2.7.4.4
   UMP + ATP + H+ ⇌ ADP + UDP  (cytosol)

12. Uridine 5'-monophosphate phosphohydrolase, EC 3.1.3.5
   H2O + UMP → Uridine + Phosphate  (cytosol)

13. UTP:L-glutamine amido-ligase (ADP-forming), EC 6.3.4.2
   H2O + ATP + L-Glutamine + UTP → ADP + Phosphate + L-Glutamate + CTP + 2 H+  (cytosol)

14. Cytidine-5'-monophosphate phosphohydrolase, EC 3.1.3.5, 3.1.3.91
   CMP + H2O → Cytidine + Phosphate  (cytosol)

15. 2'-Deoxycytidine 5'-monophosphate phosphohydrolase, EC 3.1.3.-, 3.1.3.5
   dCMP + H2O → Deoxycytidine + Phosphate  (cytosol)

16. orotidine-5'-phosphate carboxy-lyase (UMP-forming), EC 4.1.1.23
   H+ + Orotidylic acid → CO2 + UMP  (cytosol)

17. 2',3'-Cyclic UMP 3'-nucleotidohydrolase, EC 3.1.4.16
   2',3'-Cyclic UMP + H2O → H+ + 3'-UMP  (cytosol)

18. Uridine 3'-monophosphate phosphohydrolase, EC 3.1.3.6
   3'-UMP + H2O → Phosphate + Uridine  (cytosol)

19. 2',3'-Cyclic CMP 3'-nucleotidohydrolase, EC 3.1.4.16
   2',3'-Cyclic CMP + H2O → H+ + 3'-CMP  (cytosol)

20. Cytidine 3'-phosphate phosphohydrolase, EC 3.1.3.6
   3'-CMP + H2O → Phosphate + Cytidine  (cytosol)

21. ATP:2'-deoxy-5-hydroxymethylcytidine-5'-diphosphate phosphotransferase, EC 2.7.4.6
   2'-Deoxy-5-hydroxymethylcytidine-5'-diphosphate + ATP → 2'-Deoxy-5-hydroxymethylcytidine-5'-triphosphate + ADP  (cytosol)

22. 3-hydroxypropionate:NADP+ oxidoreductase, EC 1.1.1.-, 1.1.1.298
   Hydracrylic acid + NADP → 3-Oxopropanoate + NADPH + H+  (cytosol)

23. ATP:dCMP phosphotransferase, EC 2.7.4.14, 2.7.4.25
   ATP + H+ + dCMP ⇌ ADP + dCDP  (cytosol)

24. 2'-Deoxycytidine diphosphate:oxidized-thioredoxin 2'-oxidoreductase, EC 1.17.4.1
   dCDP + H2O + trdox → CDP + trdrd  (cytosol)

25. ATP:CMP phosphotransferase, EC 2.7.4.14, 2.7.4.25
   ATP + CMP + H+ ⇌ ADP + CDP  (cytosol)

26. ATP:dCDP phosphotransferase, EC 2.7.4.6
   ATP + dCDP ⇌ dCTP + ADP  (cytosol)

27. dCTP aminohydrolase, EC 3.5.4.13
   H2O + H+ + dCTP → dUTP + NH3  (cytosol)

28. ATP:dUDP phosphotransferase, EC 2.7.4.6
   ATP + dUDP ⇌ ADP + dUTP  (cytosol)

29. dUTP nucleotidohydrolase, EC 3.6.1.19, 3.6.1.23
   H2O + dUTP → PPi + 2 H+ + dUMP  (cytosol)

30. ATP:dUMP phosphotransferase, EC 2.7.4.4, 2.7.4.9
   dUMP + ATP + H+ → ADP + dUDP  (cytosol)

31. 2'-Deoxyuridine 5'-diphosphate:oxidized-thioredoxin 2'-oxidoreductase, EC 1.17.4.1
   dUDP + H2O + trdox → UDP + trdrd  (cytosol)

32. 5,10-Methylenetetrahydrofolate:dUMP C-methyltransferase, EC 2.1.1.45
   5-10-Methylenetetrahydrofolate + dUMP → dTMP + Dihydrofolate  (cytosol)

33. ATP:dTMP phosphotransferase, EC 2.7.4.12, 2.7.4.13, 2.7.4.9
   ATP + H+ + dTMP → ADP + dTDP  (cytosol)

34. ATP:dTDP phosphotransferase, EC 2.7.4.6
   dTDP + ATP ⇌ TTP + ADP  (cytosol)

35. Thymidylate 5'-phosphohydrolase, EC 3.1.3.35, 3.1.3.5
   H2O + dTMP → Thymidine + Phosphate  (cytosol)

36. 2'-Deoxyuridine 5'-monophosphate phosphohydrolase, EC 3.1.3.5
   H2O + dUMP → Deoxyuridine + Phosphate  (cytosol)